Oxidative Phosphorilation in an organism or community that the file does not name
Subsystem of model_acaldus2 (ruirnunes/MicrobialCommunity), a genome-scale metabolic model of an organism or community that the file does not name. It holds 9 reactions and 4 genes.

- Ubiquinone-8 [cytoplasmic] + NADH [cytoplasmic] + 5 H+ [cytoplasmic] -> 4 H+ [periplasmic] + Ubiquinol-8 [cytoplasmic] + NAD+ [cytoplasmic]. Ubiquinone-8 (cytop) + NADH (cytop) + 5 H+ (cytop) => NAD+ (cytop) + 4 H+ (perip) + Ubiquinol-8 (cytop) (EC 7.1.1.2), no gene assigned. KEGG R11945.
- Succinate + Ubiquinone-8 -> Fumarate + Ubiquinol-8 in the cytoplasmic. Ubiquinone-8 + Succinate => Fumarate + Ubiquinol-8 (EC 1.3.5.1), no gene assigned. KEGG R02164.
- Diphosphate + H2O -> 2 Orthophosphate in the cytoplasmic. Diphosphate + H2O => 2 Orthophosphate (EC 3.6.1.1), encoded by Atc_0327. KEGG R00004.
- ATP [cytoplasmic] + H2O [cytoplasmic] + 4 H+ [cytoplasmic] <-> ADP [cytoplasmic] + 4 H+ [periplasmic] + Orthophosphate [cytoplasmic]. ATP (cytop) + H2O (cytop) + 4 H+ (cytop) <=> Orthophosphate (cytop) + ADP (cytop) + 4 H+ (perip) (EC 7.1.2.2), encoded by Atc_0031 or Atc_1487 or Atc_0033.
- 2 Ferrocytochrome c [cytoplasmic] + 4 H+ [periplasmic] + Sulfur [cytoplasmic] <-> 2 Ferricytochrome c [cytoplasmic] + 2 H+ [cytoplasmic] + Hydrogen sulfide [cytoplasmic]. Sulfur (cytop) + 4 H+ (perip) + 2 Ferrocytochrome c (cytop) <=> 2 H+ (cytop) + Hydrogen sulfide (cytop) + 2 Ferricytochrome c (cytop) (EC 1.8.2.3), no gene assigned. KEGG R09499.
- Fe2+ + Ferricytochrome c <-> Fe3+ + Ferrocytochrome c in the cytoplasmic. Ferricytochrome c + Fe2+ <=> Ferrocytochrome c + Fe3+ (EC 1.9.98.1), no gene assigned. KEGG R05318.
- Oxygen [cytoplasmic] + 4 Ferrocytochrome c [cytoplasmic] + 8 H+ [cytoplasmic] -> 4 Ferricytochrome c [cytoplasmic] + 4 H+ [periplasmic] + 2 H2O [cytoplasmic]. Oxygen (cytop) + 8 H+ (cytop) + 4 Ferrocytochrome c (cytop) => 2 H2O (cytop) + 4 H+ (perip) + 4 Ferricytochrome c (cytop) (EC 1.7.2.1, 7.1.1.9), no gene assigned. KEGG R00082.
- 8 Ferricytochrome c [cytoplasmic] + Thiosulfate [cytoplasmic] + 5 H2O [cytoplasmic] -> 8 Ferrocytochrome c [cytoplasmic] + 7 H+ [periplasmic] + 2 Sulfate [cytoplasmic]. Thiosulfate (cytop) + 5 H2O (cytop) + 8 Ferricytochrome c (cytop) => 2 Sulfate (cytop) + 7 H+ (perip) + 8 Ferrocytochrome c (cytop), no gene assigned. KEGG R10151.
- Ferricytochrome c [cytoplasmic] + Ubiquinol-8 [cytoplasmic] + 4 H+ [cytoplasmic] -> Ubiquinone-8 [cytoplasmic] + Ferrocytochrome c [cytoplasmic] + 6 H+ [periplasmic]. 4 H+ (cytop) + Ferricytochrome c (cytop) + Ubiquinol-8 (cytop) => Ubiquinone-8 (cytop) + 6 H+ (perip) + Ferrocytochrome c (cytop) (EC 7.1.1.8), no gene assigned.